One subsystem of Desulfovibrio_desulfuricans_G20_SEED_model (yw595/SEED), a genome-scale metabolic model of Desulfovibrio desulfuricans: 6 reactions and 5 genes.

1. beta-D-Glucose 6-phosphate ketol-isomerase, EC 5.3.1.9
   beta-D-Glucose 6-phosphate ⇌ D-fructose-6-phosphate  (cytosol)
   Genes: peg.2429

2. D-Glucose-6-phosphate ketol-isomerase, EC 5.3.1.9
   D-glucose-6-phosphate ⇌ D-fructose-6-phosphate  (cytosol)
   Genes: peg.2429

3. L-Glutamine:D-fructose-6-phosphate aminotransferase (hexose, EC 2.6.1.16
   L-Glutamine + D-fructose-6-phosphate ⇌ L-Glutamate + D-Glucosamine phosphate  (cytosol)
   Genes: peg.2042

4. D-Glucose-6-phosphate:NADP+ 1-oxoreductase, EC 1.1.1.363, 1.1.1.49
   NADP + D-glucose-6-phosphate ⇌ NADPH + H+ + 6-phospho-D-glucono-1-5-lactone  (cytosol)
   Genes: peg.3618

5. 6-Phospho-D-gluconate:NADP+ 2-oxidoreductase (decarboxylating), EC 1.1.1.351, 1.1.1.44
   NADP + 6-Phospho-D-gluconate → NADPH + CO2 + D-Ribulose5-phosphate  (cytosol)
   Genes: peg.3542

6. D-Fructose-1,6-bisphosphate D-glyceraldehyde-3-phosphate-lyase, EC 4.1.2.13
   D-fructose-1,6-bisphosphate ⇌ Glycerone-phosphate + Glyceraldehyde3-phosphate  (cytosol)
   Genes: peg.2699

Subsystem: Formaldehyde assimilation: Ribulose monophosphate pathway